Cardiolipin Biosynthesis CL(20:2(11Z,14Z)/16:0/18:4(6Z,9Z,12Z,15Z)/18:0) (SMP0661230)

Organism: Rattus norvegicus
Category: Metabolite Pathway / Metabolic
Propagated by homology from SMP0220697

Summary
Cardiolipin (CL) is an important component of the inner mitochondrial membrane where it constitutes about 20% of the total lipid composition. It is essential for the optimal function of numerous enzymes that are involved in mitochondrial energy metabolism (Wikipedia). Cardiolipin biosynthesis occurs mainly in the mitochondria, but there also exists an alternative synthesis route for CDP-diacylglycerol that takes place in the endoplasmic reticulum. This second route may supplement this pathway. All membrane-localized enzymes are coloured dark green in the image. First, dihydroxyacetone phosphate (or glycerone phosphate) from glycolysis is used by the cytosolic enzyme glycerol-3-phosphate dehydrogenase [NAD(+)] to synthesize sn-glycerol 3-phosphate. Second, the mitochondrial outer membrane enzyme glycerol-3-phosphate acyltransferase esterifies an acyl-group to the sn-1 position of sn-glycerol 3-phosphate to form 1-acyl-sn-glycerol 3-phosphate (lysophosphatidic acid or LPA). Third, the enzyme 1-acyl-sn-glycerol-3-phosphate acyltransferase converts LPA into phosphatidic acid (PA or 1,2-diacyl-sn-glycerol 3-phosphate) by esterifying an acyl-group to the sn-2 position of the glycerol backbone. PA is then transferred to the inner mitochondrial membrane to continue cardiolipin synthesis. Fourth, magnesium-dependent phosphatidate cytidylyltransferase catalyzes the conversion of PA into CDP-diacylglycerol. Fifth, CDP-diacylglycerol--glycerol-3-phosphate 3-phosphatidyltransferase synthesizes phosphatidylglycerophosphate (PGP). Sixth, phosphatidylglycerophosphatase and protein-tyrosine phosphatase dephosphorylates PGP to form phosphatidylglycerol (PG). Last, cardiolipin synthase catalyzes the synthesis of cardiolipin by transferring a phosphatidyl group from a second CDP-diacylglycerol to PG. It requires a divalent metal cation cofactor.

References
PMID 15057822, PMID 22673903, PMID 15489334, PMID 15632090